One subsystem of 83554.74 (emmamglass/Bacterial_Pathogens_GENRE_Database), a genome-scale metabolic model of Chlamydia psittaci: 11 reactions and 10 genes.
The model file names no subsystems; reactions are grouped by the subsystem or pathway that their identifiers have in BiGG, VMH, KEGG or MetaCyc, so a group may be only a fragment of its pathway.
Gene identifiers with a prefix, such as daa:AKL17_1428, appear to be sequence matches in KEGG and can belong to other species.

1. ANPRT, EC 2.4.2.18
   Anthranilate + PRPP => N-5-phosphoribosyl-anthranilate + PPi + H+  (cytosol)
   Genes: daa:AKL17_1428

2. L-Arogenate hydro-lyase (decarboxylating), EC 4.2.1.51, 4.2.1.91
   Pretyrosine + H+ => L-Phenylalanine + H2O + CO2  (cytosol)
   Genes: pap:PSPA7_1651

3. ATP:shikimate 3-phosphotransferase, EC 2.7.1.71
   Shikimate + ATP <=> 3-phosphoshikimate + ADP + H+  (cytosol)
   Genes: chb:G5O_0759

4. 3-Phosphoshikimate 1-Carboxyvinyltransferase, EC 2.5.1.19
   Phosphoenolpyruvate + 3-phosphoshikimate => Phosphate + 5-O--1-Carboxyvinyl-3-phosphoshikimate  (cytosol)
   Genes: chb:G5O_0758

5. Chorismate Synthase, EC 4.2.3.5
   5-O--1-Carboxyvinyl-3-phosphoshikimate => Phosphate + Chorismate  (cytosol)
   Genes: chp:CPSIT_0769

6. Shikimate 5-Dehydrogenase, EC 1.1.1.25, 1.1.1.282
   NADP + Shikimate <=> NADPH + H+ + 3-Dehydroshikimate  (cytosol)
   Genes: chp:CPSIT_0771 or ptp:RCA23_c30470

7. 3-DEHYDROQUINATE-DEHYDRATASE-RXN, EC 4.2.1.10
   5-Dehydroquinate <=> 3-Dehydroshikimate + H2O  (cytosol)
   Genes: chp:CPSIT_0771

8. L-arogenate:2-oxoglutarate aminotransferase, EC 2.6.1.57, 2.6.1.78
   Oxaloacetate + Pretyrosine <=> L-Aspartate + Prephenate  (cytosol)
   Genes: mdv:C5Q96_00430

9. Prephenate Dehydratase, EC 4.2.1.51, 4.2.1.91
   Prephenate + H+ => Phenylpyruvate + H2O + CO2  (cytosol)
   Genes: pap:PSPA7_1651

10. Dahpsyn-Rxn.N, EC 2.5.1.54, 4.1.2.15
   H2O + Phosphoenolpyruvate + D-Erythrose4-phosphate => Phosphate + DAHP  (cytosol)
   Genes: chp:CPSIT_0286

11. 3-Dehydroquinate-Synthase-Rxn.D, EC 4.2.3.4
   DAHP => Phosphate + 5-Dehydroquinate  (cytosol)
   Genes: chp:CPSIT_0770

Genes: daa:AKL17_1428, pap:PSPA7_1651, chb:G5O_0759, chp:CPSIT_0771, ptp:RCA23_c30470, chp:CPSIT_0769, mdv:C5Q96_00430, chp:CPSIT_0770, chp:CPSIT_0286, chb:G5O_0758

Subsystem: Phenylalanine, tyrosine and tryptophan biosynthesis